28091.9 (emmamglass/PATHGENN): Drug metabolism - cytochrome P450
Organism: Neisseria weaveri
4 reactions and 6 genes.
The model file names no subsystems; reactions are grouped by the subsystem or pathway that their identifiers have in BiGG, VMH, KEGG or MetaCyc, so a group may be only a fragment of its pathway.
Gene identifiers with a prefix, such as pca:Pcar_2506, appear to be sequence matches in KEGG and can belong to other species.

reaction | equation | compartment | EC | gene rule | PMID
2-phenyl-1,3-propanediol monocarbamate:NAD+ oxidoreductase | 2-Phenyl-1,3-propanediol monocarbamate + NAD ⇌ 3-Carbamoyl-2-phenylpropionaldehyde + NADH + H+ | cytosol | 1.1.1.1 | pca:Pcar_2506 or nwe:SAMEA3174300_1348 or std:SPPN_10495 | -
4-hydroxy-5-phenyltetrahydro-1,3-oxazin-2-one:NAD+ oxidoreductase | 4-Hydroxy-5-phenyltetrahydro-1,3-oxazin-2-one + NAD → 5-Phenyl-1,3-oxazinane-2,4-dione + NADH + H+ | cytosol | 1.1.1.1 | pca:Pcar_2506 or nwe:SAMEA3174300_1348 or std:SPPN_10495 | -
alcophosphamide:NAD+ oxidoreductase | Aldophosphamide + NADH + H+ ⇌ Alcophosphamide + NAD | cytosol | 1.1.1.1 | pca:Pcar_2506 or nwe:SAMEA3174300_1348 or std:SPPN_10495 | -
4-Glutathionyl Cyclophosphamide Hydrolase | GSH + Aldophosphamide ⇌ 4-Glutathionyl cyclophosphamide + H2O | cytosol | 2.5.1.18 | calo:Cal7507_4477 or rei:IE4771_CH02449 or halc:EY643_12955 | -

Genes: pca:Pcar_2506, nwe:SAMEA3174300_1348, std:SPPN_10495, calo:Cal7507_4477, rei:IE4771_CH02449, halc:EY643_12955